De Novo Triacylglycerol Biosynthesis TG(i-19:0/i-22:0/a-13:0) (SMP0107272, PW108313)

Organism: Rattus norvegicus
Category: Metabolic

Summary:
A triglyceride (TG, triacylglycerol, TAG, or triacylglyceride) is an ester derived from glycerol and three fatty acids. Triglycerides are the main constituents of body fat in humans and other animals, as well as vegetable fat. They are also present in the blood to enable the bidirectional transference of adipose fat and blood glucose from the liver, and are a major component of human skin oils (Wikipedia). De novo biosynthesis of triglycerides is also known as the phosphatidic acid pathway, and it is mainly associated with the liver and adipose tissue. All membrane-localized enzymes are coloured dark green in the image. First, dihydroxyacetone phosphate (or glycerone phosphate) from glycolysis is used by the cytosolic enzyme glycerol-3-phosphate dehydrogenase [NAD(+)] to synthesize sn-glycerol 3-phosphate. Second, the mitochondrial outer membrane enzyme glycerol-3-phosphate acyltransferase esterifies an acyl-group to the sn-1 position of sn-glycerol 3-phosphate to form 1-acyl-sn-glycerol 3-phosphate (lysophosphatidic acid or LPA). The next three steps are localized to the endoplasmic reticulum membrane. The enzyme 1-acyl-sn-glycerol-3-phosphate acyltransferase converts LPA into phosphatidic acid (1,2-diacyl-sn-glycerol 3-phosphate) by esterifying an acyl-group to the sn-2 position of the glycerol backbone. Next, magnesium-dependent phosphatidate phosphatase catalyzes the conversion of phosphatidic acid into diacylglycerol. Last, the enzyme diacylglycerol O-acyltransferase synthesizes triacylglycerol from diacylglycerol and a fatty acyl-CoA.

Proteins:
Glycerol-3-phosphate dehydrogenase [NAD(+)] (Gpd1l, D3ZAP9); Glycerol-3-phosphate acyltransferase 2, mitochondrial (Gpat2, D3ZI76); 1-acylglycerol-3-phosphate O-acyltransferase 1; Lipin 2; Diacylglycerol O-acyltransferase 1 (Dgat1, Q9ERM3)

Metabolites:
Anteisotridecanoyl-CoA; Coenzyme A; DG(i-19:0/i-22:0/0:0); Dihydroxyacetone phosphate; Glycerol 3-phosphate; Hydrogen Ion; Isodocosanoyl-CoA; Isononadecanoyl-CoA; LPA(i-19:0/0:0); NAD; NADH; PA(i-19:0/i-22:0); Phosphate; TG(i-19:0/i-22:0/a-13:0); Water

Reactions:
1. NADH + Dihydroxyacetone phosphate + Hydrogen Ion => NAD + Glycerol 3-phosphate; catalysed by Glycerol-3-phosphate dehydrogenase [NAD(+)], cytoplasmic (Gpd1l)
2. Isononadecanoyl-CoA + Glycerol 3-phosphate => Coenzyme A + LPA(i-19:0/0:0); catalysed by Glycerol-3-phosphate acyltransferase 2, mitochondrial (Gpat2)
3. Transport: LPA(i-19:0/0:0) [Mitochondrial Outer Membrane] => LPA(i-19:0/0:0) [Endoplasmic Reticulum Membrane]
4. LPA(i-19:0/0:0) + Isodocosanoyl-CoA => Coenzyme A + PA(i-19:0/i-22:0); catalysed by 1-acylglycerol-3-phosphate O-acyltransferase 1
5. Water + PA(i-19:0/i-22:0) => DG(i-19:0/i-22:0/0:0) + Phosphate; catalysed by Lipin 2
6. Anteisotridecanoyl-CoA + DG(i-19:0/i-22:0/0:0) => Coenzyme A + TG(i-19:0/i-22:0/a-13:0); catalysed by Diacylglycerol O-acyltransferase (Dgat1)

Linked pathways:
Glycolysis via Dihydroxyacetone phosphate